Pyrimidine metabolism in Ruminococcus sp. 5_1_39BFAA
Subsystem of 457412.0 (lanl/friendlyNets), a genome-scale metabolic model of Ruminococcus sp. 5_1_39BFAA. It holds 49 reactions and 40 genes.
The model file names no subsystems; reactions are grouped by the subsystem or pathway that their identifiers have in BiGG, VMH, KEGG or MetaCyc, so a group may be only a fragment of its pathway.

1. ATP:CMP phosphotransferase (rxn00364_c0), EC 2.7.4.14, 2.7.4.25
   ATP + CMP + H+ ⇌ ADP + CDP  (cytosol)
   Genes: EES75829.1 or EES76394.2 or EES76352.1 or EES76306.1 or EES78286.2 or EES77702.1 or EES78156.2 or EES76656.1 or EES75901.1 or EES76326.1

2. ATP:CDP phosphotransferase (rxn00409_c0), EC 2.7.4.6
   ATP + CDP → ADP + CTP  (cytosol)

3. 2'-Deoxyuridine 5'-triphosphate:oxydized-thioredoxin 2'-oxidoreductase (rxn05235_c0), EC 1.17.4.2
   trdrd + CTP → trdox + H2O + dCTP  (cytosol)
   Genes: EES76603.1 or EES76621.2

4. dCTP:cytidine 5'-phosphotransferase (rxn01705_c0), EC 2.7.1.48
   dCTP + Cytidine ⇌ CMP + H+ + dCDP  (cytosol)
   Genes: EES75883.1

5. ATP:dCMP phosphotransferase (rxn01219_c0), EC 2.7.4.14, 2.7.4.25
   dCMP + ATP + H+ ⇌ dCDP + ADP  (cytosol)
   Genes: EES75829.1 or EES76394.2 or EES76352.1 or EES76306.1 or EES78286.2 or EES77702.1 or EES78156.2 or EES76656.1 or EES75901.1 or EES76326.1

6. dCTP:uridine 5'-phosphotransferase (rxn01674_c0), EC 2.7.1.48
   Uridine + dCTP ⇌ H+ + UMP + dCDP  (cytosol)
   Genes: EES75883.1

7. dATP:uridine 5'-phosphotransferase (rxn01129_c0), EC 2.7.1.48
   dATP + Uridine ⇌ dADP + H+ + UMP  (cytosol)
   Genes: EES75883.1

8. Uridine 5'-monophosphate phosphohydrolase (rxn00708_c0), EC 3.1.3.5
   H2O + UMP → Phosphate + Uridine  (cytosol)
   Genes: EES76035.2 or EES75876.1

9. dTTP:uridine 5'-phosphotransferase (rxn01516_c0), EC 2.7.1.48
   Uridine + TTP → H+ + UMP + dTDP  (cytosol)
   Genes: EES75883.1

10. dGTP:uridine 5'-phosphotransferase (rxn01370_c0), EC 2.7.1.48
   dGTP + Uridine ⇌ H+ + UMP + dGDP  (cytosol)
   Genes: EES75883.1

11. ATP:UMP phosphotransferase (rxn00119_c0), EC 2.7.4.14, 2.7.4.22, 2.7.4.4
   ATP + H+ + UMP ⇌ ADP + UDP  (cytosol)
   Genes: EES75899.1

12. dUTP:uridine 5'-phosphotransferase (rxn01679_c0), EC 2.7.1.48
   Uridine + dUTP ⇌ H+ + UMP + dUDP  (cytosol)
   Genes: EES75883.1

13. dUTP:cytidine 5'-phosphotransferase (rxn01706_c0), EC 2.7.1.48
   dUTP + Cytidine ⇌ dUDP + CMP + H+  (cytosol)
   Genes: EES75883.1

14. dGTP:cytidine 5'-phosphotransferase (rxn01510_c0), EC 2.7.1.48
   dGTP + Cytidine ⇌ CMP + H+ + dGDP  (cytosol)
   Genes: EES75883.1

15. ATP:dTDP phosphotransferase (rxn01512_c0), EC 2.7.4.6
   ATP + dTDP → ADP + TTP  (cytosol)

16. dTTP:cytidine 5'-phosphotransferase (rxn01515_c0), EC 2.7.1.48
   TTP + Cytidine → CMP + H+ + dTDP  (cytosol)
   Genes: EES75883.1

17. UTP:uridine 5'-phosphotransferase (rxn00712_c0), EC 2.7.1.48
   UTP + Uridine → UDP + H+ + UMP  (cytosol)
   Genes: EES75883.1

18. Uridine:phosphate alpha-D-ribosyltransferase (rxn01366_c0), EC 2.4.2.2, 2.4.2.3
   Phosphate + Uridine ⇌ Uracil + Ribose 1-phosphate  (cytosol)
   Genes: EES75438.2

19. uracil hydro-lyase (adding D-ribose 5-phosphate;pseudouridine-5'-phosphate-forming) (rxn00776_c0), EC 3.2.-.-, 4.2.1.70
   Uracil + ribose-5-phosphate → Pseudouridine 5'-phosphate + H2O  (cytosol)
   Genes: EES77992.2

20. UMP:diphosphate phospho-alpha-D-ribosyltransferase (rxn00711_c0), EC 2.4.2.9
   Uracil + PRPP → PPi + H+ + UMP  (cytosol)
   Genes: EES77331.1

21. deoxyuridine:orthophosphate 2-deoxy-D-ribosyltransferase (rxn01799_c0), EC 2.4.2.1, 2.4.2.23, 2.4.2.3
   Phosphate + Deoxyuridine ⇌ Uracil + deoxyribose-1-phosphate  (cytosol)
   Genes: EES76927.1

22. dATP:cytidine 5'-phosphotransferase (rxn01128_c0), EC 2.7.1.48
   dATP + Cytidine ⇌ CMP + H+ + dADP  (cytosol)
   Genes: EES75883.1

23. NADPH:oxidized-thioredoxin oxidoreductase (rxn05289_c0), EC 1.6.4.5, 1.8.1.9
   NADPH + H+ + trdox ⇌ NADP + trdrd  (cytosol)
   Genes: EES77070.2 or EES77402.1 or EES75446.1

24. 2'-Deoxyuridine 5'-triphosphate:oxydized-thioredoxin 2'-oxidoreductase (rxn05236_c0), EC 1.17.4.2
   UTP + trdrd → H2O + dUTP + trdox  (cytosol)
   Genes: EES76603.1 or EES76621.2

25. dUTP nucleotidohydrolase (rxn01519_c0), EC 3.6.1.19, 3.6.1.23
   H2O + dUTP → PPi + 2 H+ + dUMP  (cytosol)
   Genes: EES75849.1

26. 2'-Deoxyuridine 5'-monophosphate phosphohydrolase (rxn01521_c0), EC 3.1.3.5
   H2O + dUMP → Phosphate + Deoxyuridine  (cytosol)
   Genes: EES76035.2 or EES75876.1

27. 5,10-Methylenetetrahydrofolate:dUMP C-methyltransferase (rxn01520_c0), EC 2.1.1.45
   5-10-Methylenetetrahydrofolate + dUMP → dTMP + Dihydrofolate  (cytosol)
   Genes: EES77106.1

28. Thymidylate 5'-phosphohydrolase (rxn01145_c0), EC 3.1.3.35, 3.1.3.5
   dTMP + H2O → Thymidine + Phosphate  (cytosol)
   Genes: EES76035.2 or EES75876.1

29. ATP:dTMP phosphotransferase (rxn01513_c0), EC 2.7.4.12, 2.7.4.13, 2.7.4.9
   ATP + H+ + dTMP → ADP + dTDP  (cytosol)

30. 2'-Deoxyuridine 5'-diphosphate:oxidized-thioredoxin 2'-oxidoreductase (rxn06075_c0), EC 1.17.4.1
   UDP + trdrd → H2O + dUDP + trdox  (cytosol)

31. 2'-Deoxycytidine 5'-monophosphate phosphohydrolase (rxn01218_c0), EC 3.1.3.-, 3.1.3.5
   H2O + dCMP → Deoxycytidine + Phosphate  (cytosol)
   Genes: EES76035.2 or EES75876.1

32. Deoxycytidine aminohydrolase (rxn01800_c0), EC 3.5.4.14, 3.5.4.5
   H2O + H+ + Deoxycytidine → Deoxyuridine + NH3  (cytosol)
   Genes: EES75437.1

33. dCMP aminohydrolase (rxn01217_c0), EC 3.5.4.12
   H2O + H+ + dCMP → dUMP + NH3  (cytosol)
   Genes: EES75678.1

34. (S)-Dihydroorotate amidohydrolase (rxn01465_c0), EC 3.5.2.3
   S-Dihydroorotate + H2O ⇌ N-Carbamoyl-L-aspartate + H+  (cytosol)
   Genes: EES76955.1

35. 2',3'-Cyclic CMP 3'-nucleotidohydrolase (rxn02762_c0), EC 3.1.4.16
   2',3'-Cyclic CMP + H2O → 3'-CMP + H+  (cytosol)
   Genes: EES75555.2

36. Cytidine-5'-monophosphate phosphohydrolase (rxn00363_c0), EC 3.1.3.5, 3.1.3.91
   H2O + CMP → Phosphate + Cytidine  (cytosol)
   Genes: EES76035.2 or EES75876.1

37. Cytidine aminohydrolase (rxn01368_c0), EC 3.5.4.5
   H2O + H+ + Cytidine → NH3 + Uridine  (cytosol)
   Genes: EES75437.1

38. 2',3'-Cyclic UMP 3'-nucleotidohydrolase (rxn02522_c0), EC 3.1.4.16
   2',3'-Cyclic UMP + H2O → 3'-UMP + H+  (cytosol)
   Genes: EES75555.2

39. P1,P4-bis(5'-uridyl)-tetraphosphate uridylohydrolase (rxn00714_c0), EC 3.6.1.17
   UppppU + H2O → UTP + H+ + UMP  (cytosol)
   Genes: EES76134.1

40. UTP:L-glutamine amido-ligase (ADP-forming) (rxn00412_c0), EC 6.3.4.2
   H2O + ATP + L-Glutamine + UTP → ADP + Phosphate + L-Glutamate + CTP + 2 H+  (cytosol)
   Genes: EES78026.1

41. UTP:ammonia ligase(ADP-forming) (rxn00410_c0), EC 6.3.4.2
   ATP + NH3 + UTP → ADP + Phosphate + CTP + 2 H+  (cytosol)
   Genes: EES78026.1

42. hydrogen-carbonate:L-glutamine amido-ligase (ADP-forming, carbamate-phosphorylating) (rxn00414_c0), EC 6.3.5.5
   H2O + 2 ATP + L-Glutamine + H2CO3 → 2 ADP + Phosphate + L-Glutamate + 2 H+ + Carbamoylphosphate  (cytosol)
   Genes: EES76836.1 and EES76837.1

43. Carbamoyl-phosphate:L-aspartate carbamoyltransferase (rxn01018_c0), EC 2.1.3.2
   L-Aspartate + Carbamoylphosphate → Phosphate + H+ + N-Carbamoyl-L-aspartate  (cytosol)
   Genes: EES75882.1 or EES75881.2

44. (S)-dihydroorotate:NAD+ oxidoreductase (rxn01361_c0), EC 1.3.1.14, 1.3.3.2
   NAD + S-Dihydroorotate ⇌ NADH + H+ + Orotate  (cytosol)
   Genes: EES76952.1 or EES76953.1

45. Orotidine-5'-phosphate:diphosphate phospho-alpha-D-ribosyl-transferase (rxn01362_c0), EC 2.4.2.10
   Orotate + PRPP → PPi + H+ + Orotidylic acid  (cytosol)
   Genes: EES76951.1

46. orotidine-5'-phosphate carboxy-lyase (UMP-forming) (rxn00710_c0), EC 4.1.1.23
   Orotidylic acid + H+ → UMP + CO2  (cytosol)
   Genes: EES76954.1

47. 5,6-Dihydrouracil amidohydrolase (rxn01626_c0), EC 3.5.2.2
   Hydrouracil + H2O → 3-Ureidopropanoate + H+  (cytosol)
   Genes: EES77969.2

48. 5,6-Dihydrothymine amidohydrolase (rxn02190_c0), EC 3.5.2.2
   Dihydrothymine + H2O → 3-Ureidoisobutyrate + H+  (cytosol)
   Genes: EES77969.2

49. ATP:UDP phosphotransferase (rxn00117_c0), EC 2.7.4.6
   ATP + UDP → ADP + UTP  (cytosol)